One subsystem of Path2Models BMID000000142434, a genome-scale metabolic model of Propionibacterium acnes HL096PA1: 16 reactions and 20 genes.
The model assigns no subsystems; reactions are grouped by the KEGG pathway of their KEGG reaction, so a group may be only a fragment of its pathway. Arrows are two-way because the pipeline did not curate directions.

- H2O + cis-aconitate(3-) <=> isocitrate(3-) in the intracellular. isocitrate hydro-lyase (cis-aconitate-forming) (EC 4.2.1.3), encoded by PAGK_1090. KEGG R01900.
- H2O + cis-aconitate(3-) <=> citrate in the intracellular. citrate hydro-lyase (cis-aconitate-forming) (EC 4.2.1.3, 4.2.1.4), encoded by PAGK_1090. KEGG R01325.
- H2O + acetyl-CoA(4-) + oxaloacetate <=> H(+) + CoA + citrate in the intracellular. acetyl-CoA:oxaloacetate C-acetyltransferase (thioester-hydrolysing) (EC 2.3.3.1, 2.3.3.3, 4.1.3.7), encoded by PAGK_0759 or PAGK_2181 or PAGK_1834. KEGG R00351.
- H(+) + L-glutamine zwitterion + ADP + phosphate <=> NH4(+) + ATP + L-glutamate in the intracellular. L-Glutamate:ammonia ligase (ADP-forming) (EC 6.3.1.2), encoded by PAGK_1457 or PAGK_1464. KEGG R00253.
- glycine + (6S)-5,6,7,8-tetrahydrofolate + NAD(+) <=> NADH(2-) + CO(2) + NH4(+) + (6R)-5,10-methylenetetrahydrofolate in the intracellular. glycine synthase (EC 1.4.4.2, 1.8.1.4, 2.1.2.10), encoded by PAGK_1070 or PAGK_1385 or PAGK_1384. KEGG R01221.
- (6R)-5,10-methylenetetrahydrofolate + H2O + glycine <=> L-serine + (6S)-5,6,7,8-tetrahydrofolate in the intracellular. 5,10-Methylenetetrahydrofolate:glycine hydroxymethyltransferase (EC 2.1.2.1), encoded by PAGK_0389 or PAGK_1384. KEGG R00945.
- L-serine + glyoxylate <=> glycine + 3-hydroxypyruvate in the intracellular. L-Serine:glyoxylate aminotransferase (EC 2.6.1.45), encoded by PAGK_0389. KEGG R00588.
- H2O + 10-formyltetrahydrofolate(2-) <=> H(+) + formate + (6S)-5,6,7,8-tetrahydrofolate in the intracellular. 10-Formyltetrahydrofolate amidohydrolase (EC 3.5.1.10), encoded by PAGK_1668. KEGG R00944.
- H(+) + NADH(2-) + oxaloacetate <=> NAD(+) + (S)-malate in the intracellular. (S)-malate:NAD+ oxidoreductase (EC 1.1.1.299, 1.1.1.37, 1.1.1.38), encoded by PAGK_1669. KEGG R00342.
- H(+) + 3-phospho-D-glycerate + ADP <=> D-glycerate + ATP in the intracellular. ATP:(R)-glycerate 3-phosphotransferase (EC 2.7.1.31), encoded by PAGK_2208. KEGG R01514.
- succinyl-CoA(5-) <=> (R)-methylmalonyl-CoA(5-) in the intracellular. (R)-Methylmalonyl-CoA CoA-carbonylmutase (EC 5.4.99.2), encoded by PAGK_1532 or PAGK_1533. KEGG R00833.
- (R)-methylmalonyl-CoA(5-) <=> (S)-methylmalonyl-CoA(5-) in the intracellular. Methylmalonyl-CoA epimerase (EC 5.1.99.1), encoded by PAGK_1049. KEGG R02765.
- H(+) + (S)-methylmalonyl-CoA(5-) + ADP + phosphate <=> ATP + bicarbonate + propionyl-CoA(4-) in the intracellular. Propanoyl-CoA:carbon-dioxide ligase (ADP-forming) (EC 6.4.1.3), encoded by PAGK_1636. KEGG R01859.
- pyruvate + glyoxylate <=> 4-hydroxy-2-oxoglutarate(2-) in the intracellular. 4-hydroxy-2-oxoglutarate glyoxylate-lyase (pyruvate-forming) (EC 4.1.1.3, 4.1.2.14, 4.1.3.16), encoded by PAGK_0391 or PAGK_2032. KEGG R00470.
- 2 H2O + dioxygen <=> 2 hydrogen peroxide in the intracellular. hydrogen-peroxide:hydrogen-peroxide oxidoreductase (EC 1.11.1.21, 1.11.1.6), encoded by PAGK_0097. KEGG R00009.
- (2S)-ethylmalonyl-CoA <=> (S)-ethylmalonyl-CoA in the intracellular. (2S)-ethylmalonyl-CoA epimerase (EC 5.1.99.1), encoded by PAGK_1049. KEGG R09979.

Subsystem: Glyoxylate and dicarboxylate metabolism